model with BCC7051 biomass (nachonase/corOryzae): Penincillin biosynthesis
Organism: an organism or community that the file does not name
4 reactions and 11 genes.

reaction | equation | compartment | EC | gene rule | PMID
r1800_bccDraftFromAoryzae: Phenylacetyl-CoA ligase | atp + CoA + phenylacetate ⇌ amp + phenylacetyl-coa + diphosphate | cytosol | 6.2.1.30 | OAory_01016960 or OAory_01046380 or OAory_01077680 or OAory_01085760 or OAory_01085950 or OAory_01086200 or OAory_01092510 or OAory_01106810 | -
r1807: Isopenicillin-N N-acyltransferase | phenylacetyl-coa + isopenicillin n → CoA + l-2-aminoadipate + penicillins | cytosol | 2.3.1.164 | OAory_01102740 | -
r1805: N-(5-Amino-5-carboxypentanoyl)-L-cysteinyl-D-valine synthase | 3 atp + l-cysteine + l-valine + l-2-aminoadipate → 3 amp + 3 diphosphate + n-[l-5-amino-5-carboxypentanoyl]-l-cysteinyl-d-valine | cytosol | 6.3.2.26 | OAory_01102760 | -
r1806: Isopenicillin-N synthase | o2 + n-[l-5-amino-5-carboxypentanoyl]-l-cysteinyl-d-valine → 2 h2o + isopenicillin n | cytosol | 1.21.3.1 | OAory_01102750 | -

Genes: OAory_01016960, OAory_01046380, OAory_01077680, OAory_01085760, OAory_01085950, OAory_01086200, OAory_01092510, OAory_01106810, OAory_01102760, OAory_01102750, OAory_01102740